One subsystem of B_producta (DriesClose/Validation-PaRMMoSaHN), a genome-scale metabolic model of an organism or community that the file does not name: 3 reactions and 4 genes.

- NAD + Ribitol ⇌ H+ + NADH + D-Ribulose in the cytosol. Ribitol:NAD+ 2-oxidoreductase (EC 1.1.1.56), encoded by OCPOBL_14245 or OCPOBL_28625. KEGG R01895; MetaNetX MNXR103437.
- ATP + D-Ribulose → H+ + ADP + D-Ribulose5-phosphate in the cytosol. ATP:D-ribulose 5-phosphotransferase (EC 2.7.1.16), encoded by OCPOBL_10230 or OCPOBL_28450. KEGG R01526; MetaNetX MNXR103432.
- NAD + Ribitol ⇌ H+ + NADH + alpha-D-Ribulose in the cytosol. Ribitol:NAD+ 2-oxidoreductase (EC 1.1.1.56), encoded by OCPOBL_14245 or OCPOBL_28625.

Genes: OCPOBL_10230, OCPOBL_28450, OCPOBL_14245, OCPOBL_28625

Subsystem: ribitol degradation